Cardiolipin Biosynthesis CL(18:1(9Z)/22:6(4Z,7Z,10Z,13Z,16Z,19Z)/22:5(7Z,10Z,13Z,16Z,19Z)/14:0) (SMP0216395, PW218088)

Organism: Homo sapiens
Category: Metabolite Pathway / Metabolic

Reactions among these elements:
1. Dihydroxyacetone phosphate + NADH => Glycerol 3-phosphate + NAD; enzyme: Glycerol-3-phosphate dehydrogenase [NAD(+)], cytoplasmic (GPD1)
2. Oleoyl-CoA + Glycerol 3-phosphate => Coenzyme A + LysoPA(18:1(9Z)/0:0); enzyme: Glycerol-3-phosphate acyltransferase (GPAM), glycerol-3-phosphate acyltransferase
3. LysoPA(18:1(9Z)/0:0) + Docosahexaenoyl-CoA => PA(18:1(9Z)/22:6(4Z,7Z,10Z,13Z,16Z,19Z)) + Coenzyme A; enzyme: 1-Acyl-sn-glycerol-3-phosphate acyltransferase epsilon (AGPAT5)
4. Cytidine triphosphate + PA(18:1(9Z)/22:6(4Z,7Z,10Z,13Z,16Z,19Z)) => Pyrophosphate + CDP-DG(18:1(9Z)/22:6(4Z,7Z,10Z,13Z,16Z,19Z)); enzyme: Phosphatidate cytidylyltransferase 2 (CDS2)
5. CDP-DG(18:1(9Z)/22:6(4Z,7Z,10Z,13Z,16Z,19Z)) + Glycerol 3-phosphate => PGP(18:1(9Z)/22:6(4Z,7Z,10Z,13Z,16Z,19Z)) + Cytidine monophosphate; enzyme: CDP-diacylglycerol--glycerol-3-phosphate 3-phosphatidyltransferase, mitochondrial (PGS1)

Proteins:
Glycerol-3-phosphate dehydrogenase [NAD(+)], cytoplasmic (GPD1, P21695); 1-Acyl-sn-glycerol-3-phosphate acyltransferase epsilon (AGPAT5, Q9NUQ2); Phosphatidate cytidylyltransferase 2 (CDS2, O95674); CDP-diacylglycerol--glycerol-3-phosphate 3-phosphatidyltransferase, mitochondrial (PGS1, Q32NB8); Phosphatidylglycerophosphatase and protein-tyrosine phosphatase 1 (PTPMT1, Q8WUK0); Cardiolipin synthase (CRLS1, Q9UJA2); Glycerol-3-phosphate acyltransferase

Genes in the diagram:
GPAM

Metabolites:
CDP-DG(18:1(9Z)/22:6(4Z,7Z,10Z,13Z,16Z,19Z)); Coenzyme A; Cytidine monophosphate; Cytidine triphosphate; Dihydroxyacetone phosphate; Docosahexaenoyl-CoA; Glycerol 3-phosphate; Hydrogen Ion; LysoPA(18:1(9Z)/0:0); NAD; NADH; Oleoyl-CoA; PA(18:1(9Z)/22:6(4Z,7Z,10Z,13Z,16Z,19Z)); PG(16:0/16:0); PGP(18:1(9Z)/22:6(4Z,7Z,10Z,13Z,16Z,19Z)); Phosphate; Pyrophosphate; Water

Summary:
Cardiolipin (CL) is an important component of the inner mitochondrial membrane where it constitutes about 20% of the total lipid composition. It is essential for the optimal function of numerous enzymes that are involved in mitochondrial energy metabolism (Wikipedia). Cardiolipin biosynthesis occurs mainly in the mitochondria, but there also exists an alternative synthesis route for CDP-diacylglycerol that takes place in the endoplasmic reticulum. This second route may supplement this pathway. All membrane-localized enzymes are coloured dark green in the image. First, dihydroxyacetone phosphate (or glycerone phosphate) from glycolysis is used by the cytosolic enzyme glycerol-3-phosphate dehydrogenase [NAD(+)] to synthesize sn-glycerol 3-phosphate. Second, the mitochondrial outer membrane enzyme glycerol-3-phosphate acyltransferase esterifies an acyl-group to the sn-1 position of sn-glycerol 3-phosphate to form 1-acyl-sn-glycerol 3-phosphate (lysophosphatidic acid or LPA). Third, the enzyme 1-acyl-sn-glycerol-3-phosphate acyltransferase converts LPA into phosphatidic acid (PA or 1,2-diacyl-sn-glycerol 3-phosphate) by esterifying an acyl-group to the sn-2 position of the glycerol backbone. PA is then transferred to the inner mitochondrial membrane to continue cardiolipin synthesis. Fourth, magnesium-dependent phosphatidate cytidylyltransferase catalyzes the conversion of PA into CDP-diacylglycerol. Fifth, CDP-diacylglycerol--glycerol-3-phosphate 3-phosphatidyltransferase synthesizes phosphatidylglycerophosphate (PGP). Sixth, phosphatidylglycerophosphatase and protein-tyrosine phosphatase dephosphorylates PGP to form phosphatidylglycerol (PG). Last, cardiolipin synthase catalyzes the synthesis of cardiolipin by transferring a phosphatidyl group from a second CDP-diacylglycerol to PG. It requires a divalent metal cation cofactor.

References:
PMID 16678169, PMID 21173190, PMID 22409430, PMID 16460752, PMID 24549054, PMID 7772607, PMID 14702039, PMID 17974005